# Glutathione metabolism - Arthrobacter sp. Rue61a
KEGG pathway arr00480
Organism: Arthrobacter sp. Rue61a (Prokaryotes > Bacteria > Actinomycetota > Arthrobacter)
The steps and any description are KEGG's general ones. This genome's genes are matched to them by orthology.
Class: Metabolism > Metabolism of other amino acids

[Reactions]
L-Glutamate => gamma-L-Glutamyl-L-cysteine. ATP + L-Glutamate + L-Cysteine <=> ADP + Orthophosphate + gamma-L-Glutamyl-L-cysteine (R00894, EC 6.3.2.2). Catalysed by glutamate---cysteine ligase / carboxylate-amine ligase: ARUE_c02980, ARUE_c30320, ARUE_c38010.
5-Oxoproline => L-Glutamate. ATP + 5-Oxoproline + 2 H2O <=> ADP + Orthophosphate + L-Glutamate (R00251, EC 3.5.2.9). Catalysed by 5-oxoprolinase (ATP-hydrolysing) subunit A: ARUE_c00480, ARUE_c03370, ARUE_c40500.
Glutathione => Glutathione disulfide. Hydrogen peroxide + 2 Glutathione <=> Glutathione disulfide + 2 H2O (R00274, EC 1.11.1.9). Catalysed by glutathione peroxidase: gpx (ARUE_c06400).
Glutathione => Cys-Gly + L-Glutamate. Glutathione + H2O <=> Cys-Gly + L-Glutamate (R00494, EC 3.4.19.13). Catalysed by gamma-glutamyltranspeptidase / glutathione hydrolase: ggt (ARUE_c36000).
Cys-Gly => Glycine + L-Cysteine. Cys-Gly + H2O <=> L-Cysteine + Glycine (R00899, EC 3.4.11.1, 3.4.11.2). Catalysed by leucyl aminopeptidase: pepA (ARUE_c16610); aminopeptidase N: pepN (ARUE_c22860), ARUE_c25440.
Glutathione + L-Amino acid => (5-L-Glutamyl)-L-amino acid + Cys-Gly. Glutathione + L-Amino acid <=> Cys-Gly + (5-L-Glutamyl)-L-amino acid (R01262, EC 2.3.2.2). Catalysed by gamma-glutamyltranspeptidase / glutathione hydrolase: ggt.
R-S-Glutathione => R-S-Cysteinylglycine + L-Glutamate. R-S-Glutathione + H2O <=> R-S-Cysteinylglycine + L-Glutamate (R03916, EC 2.3.2.2). Catalysed by gamma-glutamyltranspeptidase / glutathione hydrolase: ggt.
R-S-Cysteinylglycine => S-Substituted L-cysteine + Glycine. R-S-Cysteinylglycine + H2O <=> S-Substituted L-cysteine + Glycine (R04951, EC 3.4.11.1, 3.4.11.2). Catalysed by leucyl aminopeptidase: pepA; aminopeptidase N: pepN, ARUE_c25440.
NADP+ => NADPH. Isocitrate + NADP+ <=> 2-Oxoglutarate + CO2 + NADPH + H+ (R00267, EC 1.1.1.42). Catalysed by isocitrate dehydrogenase: icd (ARUE_c11370).
NADP+ => NADPH. 6-Phospho-D-gluconate + NADP+ <=> D-Ribulose 5-phosphate + CO2 + NADPH + H+ (R01528, EC 1.1.1.44). Catalysed by 6-phosphogluconate dehydrogenase: ARUE_c00030, yqjI (ARUE_c25740).
NADP+ => NADPH. beta-D-Glucose 6-phosphate + NADP+ <=> D-Glucono-1,5-lactone 6-phosphate + NADPH + H+ (R02736, EC 1.1.1.363, 1.1.1.49). Catalysed by glucose-6-phosphate 1-dehydrogenase: zwf1 (ARUE_c22500), zwf2 (ARUE_c26140).
